AGORA 1.03 Bacillus thuringiensis serovar thuringiensis str. T01001: Ubiquinone and other terpenoid-quinone biosynthesis
Organism: Bacillus thuringiensis serovar thuringiensis str. T01001
21 reactions and 14 genes.

1. Hydroxybenzoate octaprenyltransferase, EC 2.5.1.39
   4-hydroxybenzoate + all-trans-Octaprenyl diphosphate → 3-Octaprenyl-4-hydroxybenzoate + Diphosphate  (cytosol)
   Genes: unknown gene

2. Octaprenyl-hydroxybenzoate decarboxylase, EC 4.1.1.98
   3-Octaprenyl-4-hydroxybenzoate + H+ → 2-Octaprenylphenol + CO2  (cytosol)
   Genes: unknown gene

3. 2-Octaprenylphenol hydroxylase (anaerobic)
   2-Octaprenylphenol + 2 ATP + 3 H2O + NAD+ → 2-Octaprenyl-6-hydroxyphenol + 2 ADP + 3 H+ + NADH + 2 phosphate  (cytosol)

4. 2-octaprenyl-6-hydroxyphenol methylase, EC 2.1.1.222
   2-Octaprenyl-6-hydroxyphenol + S-Adenosyl-L-methionine → 2-Octaprenyl-6-methoxyphenol + S-Adenosyl-L-homocysteine + H+  (cytosol)
   Genes: g.2101.peg.2338

5. 2-octaprenyl-6-methoxyphenol hydroxylase (anaerobic)
   2-Octaprenyl-6-methoxyphenol + 2 ATP + 3 H2O + NAD+ → 2-Octaprenyl-6-methoxy-1,4-benzoquinol + 2 ADP + 3 H+ + NADH + 2 phosphate  (cytosol)

6. 2-Octaprenyl-6-methoxy-benzoquinol methylase, EC 2.1.1.201
   2-Octaprenyl-6-methoxy-1,4-benzoquinol + S-Adenosyl-L-methionine → 2-Octaprenyl-3-methyl-6-methoxy- 1,4-benzoquinol + S-Adenosyl-L-homocysteine + H+  (cytosol)
   Genes: 527025.3.peg.3163

7. 2-Octaprenyl-3-methyl-6-methoxy-1,4-benzoquinol hydroxylase (anaerobic)
   2-Octaprenyl-3-methyl-6-methoxy- 1,4-benzoquinol + 2 ATP + 3 H2O + NAD+ → 2-Octaprenyl-3-methyl-5-hydroxy-6-methoxy-1,4-benzoquinol + 2 ADP + 3 H+ + NADH + 2 phosphate  (cytosol)

8. 3-Dimethylubiquinonol 3-methyltransferase, EC 2.1.1.64
   2-Octaprenyl-3-methyl-5-hydroxy-6-methoxy-1,4-benzoquinol + S-Adenosyl-L-methionine → S-Adenosyl-L-homocysteine + H+ + Ubiquinol-8  (cytosol)

9. S-adenosylmethione:2-demthylmenaquinone methyltransferase (menaquinone 8)
   2-Demethylmenaquinone 8 + S-Adenosyl-L-methionine ⇌ S-Adenosyl-L-homocysteine + H+ + Menaquinone 8  (cytosol)
   Genes: g.2101.peg.4669 or g.2101.peg.1799

10. 2-heptaprenyl-1,4-naphthoquinone methyltransferase (EC 2.1.1.163)
   S-Adenosyl-L-methionine + Demethylphylloquinone ⇌ S-Adenosyl-L-homocysteine + H+ + phylloquinone  (cytosol)
   Genes: (g.2101.peg.4669 or g.2101.peg.1799) or g.2101.peg.2338

11. isochorismate synthase, EC 5.4.4.2
   chorismate ⇌ Isochorismate  (cytosol)
   Genes: 527025.3.peg.97

12. 2-succinyl-5-enolpyruvyl-6-hydroxy-3-cyclohexene-1-carboxylic-acid synthase
   2-Oxoglutarate + H+ + Isochorismate → 2-Succinyl-5-enolpyruvyl-6-hydroxy-3-cyclohexene-1-carboxylate + CO2  (cytosol)
   Genes: 527025.3.peg.98

13. 2-succinyl-6-hydroxy-2,4-cyclohexadiene-1-carboxylate synthase, EC 4.2.99.20
   2-Succinyl-5-enolpyruvyl-6-hydroxy-3-cyclohexene-1-carboxylate → 2-Succinyl-6-hydroxy-2,4-cyclohexadiene-1-carboxylate + pyruvate  (cytosol)
   Genes: 527025.3.peg.99

14. O-succinylbenzoate-CoA synthase, EC 4.2.1.113
   2-Succinyl-6-hydroxy-2,4-cyclohexadiene-1-carboxylate → H2O + o-Succinylbenzoate  (cytosol)
   Genes: 527025.3.peg.102

15. o-succinylbenzoate-CoA ligase, EC 6.2.1.26
   ATP + CoA + o-Succinylbenzoate → AMP + Diphosphate + O-Succinylbenzoyl-CoA  (cytosol)
   Genes: 527025.3.peg.101

16. 1,4-dihydroxy-2-naphthoyl-CoA synthase
   H+ + O-Succinylbenzoyl-CoA → 1,4-Dihydroxy-2-naphthoyl-CoA + H2O  (cytosol)
   Genes: 527025.3.peg.100

17. 1,4-dihydroxy-2-naphthoyl-CoA hydrolase
   1,4-Dihydroxy-2-naphthoyl-CoA + H2O → CoA + 1,4-Dihydroxy-2-naphthoate + H+  (cytosol)
   Genes: 527025.3.peg.218

18. 1,4-dihydroxy-2-naphthoate octaprenyltransferase
   1,4-Dihydroxy-2-naphthoate + all-trans-Octaprenyl diphosphate → 2-Demethylmenaquinone 8 + CO2 + H+ + Diphosphate  (cytosol)
   Genes: 527025.3.peg.96

19. 1,4-dihydroxy-2-naphthoate octaprenyltransferase, EC 2.5.1.74
   1,4-Dihydroxy-2-naphthoate + H+ + all-trans-Octaprenyl diphosphate → 2-Demethylmenaquinol 8 + CO2 + Diphosphate  (cytosol)
   Genes: unknown gene

20. S-adenosylmethione:2-demthylmenaquinole methyltransferase (menaquinone 8), EC 2.1.1.163
   2-Demethylmenaquinol 8 + S-Adenosyl-L-methionine → S-Adenosyl-L-homocysteine + H+ + Menaquinol 8  (cytosol)
   Genes: 527025.3.peg.3163

21. naphthoate synthase, EC 4.1.3.36
   O-Succinylbenzoyl-CoA → CoA + 1,4-Dihydroxy-2-naphthoate  (cytosol)
   Genes: g.2101.peg.420 or g.2101.peg.3598